Cardiolipin Biosynthesis CL(20:2(11Z,14Z)/20:4(5Z,8Z,11Z,14Z)/22:5(4Z,7Z,10Z,13Z,16Z)/18:2(9Z,12Z)) (SMP0250260)

Organism: Homo sapiens
Category: Metabolite Pathway / Metabolic

Summary:
Cardiolipin (CL) is an important component of the inner mitochondrial membrane where it constitutes about 20% of the total lipid composition. It is essential for the optimal function of numerous enzymes that are involved in mitochondrial energy metabolism (Wikipedia). Cardiolipin biosynthesis occurs mainly in the mitochondria, but there also exists an alternative synthesis route for CDP-diacylglycerol that takes place in the endoplasmic reticulum. This second route may supplement this pathway. All membrane-localized enzymes are coloured dark green in the image. First, dihydroxyacetone phosphate (or glycerone phosphate) from glycolysis is used by the cytosolic enzyme glycerol-3-phosphate dehydrogenase [NAD(+)] to synthesize sn-glycerol 3-phosphate. Second, the mitochondrial outer membrane enzyme glycerol-3-phosphate acyltransferase esterifies an acyl-group to the sn-1 position of sn-glycerol 3-phosphate to form 1-acyl-sn-glycerol 3-phosphate (lysophosphatidic acid or LPA). Third, the enzyme 1-acyl-sn-glycerol-3-phosphate acyltransferase converts LPA into phosphatidic acid (PA or 1,2-diacyl-sn-glycerol 3-phosphate) by esterifying an acyl-group to the sn-2 position of the glycerol backbone. PA is then transferred to the inner mitochondrial membrane to continue cardiolipin synthesis. Fourth, magnesium-dependent phosphatidate cytidylyltransferase catalyzes the conversion of PA into CDP-diacylglycerol. Fifth, CDP-diacylglycerol--glycerol-3-phosphate 3-phosphatidyltransferase synthesizes phosphatidylglycerophosphate (PGP). Sixth, phosphatidylglycerophosphatase and protein-tyrosine phosphatase dephosphorylates PGP to form phosphatidylglycerol (PG). Last, cardiolipin synthase catalyzes the synthesis of cardiolipin by transferring a phosphatidyl group from a second CDP-diacylglycerol to PG. It requires a divalent metal cation cofactor.

Reactions among these elements:
1. Dihydroxyacetone phosphate + NADH => Glycerol 3-phosphate + NAD; enzyme: Glycerol-3-phosphate dehydrogenase [NAD(+)], cytoplasmic (GPD1)
2. Eicosadienoyl-CoA + Glycerol 3-phosphate => Coenzyme A + LysoPA(20:2(11Z,14Z)/0:0); enzyme: Glycerol-3-phosphate acyltransferase (GPAM)
3. LysoPA(20:2(11Z,14Z)/0:0) + Arachidonyl-CoA => Coenzyme A + PA(20:2(11Z,14Z)/20:4(5Z,8Z,11Z,14Z)); enzyme: 1-Acyl-sn-glycerol-3-phosphate acyltransferase epsilon

Proteins:
Glycerol-3-phosphate dehydrogenase [NAD(+)], cytoplasmic (GPD1, P21695); 1-Acyl-sn-glycerol-3-phosphate acyltransferase epsilon (AGPAT5, Q9NUQ2); Phosphatidate cytidylyltransferase 2 (CDS2, O95674); CDP-diacylglycerol--glycerol-3-phosphate 3-phosphatidyltransferase, mitochondrial (PGS1, Q32NB8); Phosphatidylglycerophosphatase and protein-tyrosine phosphatase 1 (PTPMT1, Q8WUK0); Cardiolipin synthase (CRLS1, Q9UJA2); Glycerol-3-phosphate acyltransferase

Genes in the diagram:
GPAM

Metabolites:
Arachidonyl-CoA; CDP-DG(22:5(4Z,7Z,10Z,13Z,16Z)/18:2(9Z,12Z)); Coenzyme A; Cytidine monophosphate; Cytidine triphosphate; Dihydroxyacetone phosphate; Eicosadienoyl-CoA; Glycerol 3-phosphate; Hydrogen Ion; LysoPA(20:2(11Z,14Z)/0:0); NAD; NADH; PA(20:2(11Z,14Z)/20:4(5Z,8Z,11Z,14Z)); PG(16:0/16:0); Phosphate; Pyrophosphate; Water

References:
PMID 16678169, PMID 21173190, PMID 22409430, PMID 18238778, PMID 24549054, PMID 7772607, PMID 14702039, PMID 17974005